A KEGG organism pathway
Organism: Staphylococcus sp. NRL 16/872 (Prokaryotes > Bacteria > Bacilli > Staphylococcus)
Projected from a reference pathway through KEGG orthologs, so not all of it need apply to this organism.
Only part of this genome's gene assignments is listed here.

Reactions:
Enzyme N6-(dihydrolipoyl)lysine => Enzyme N6-(lipoyl)lysine. Enzyme N6-(dihydrolipoyl)lysine + NAD+ <=> Enzyme N6-(lipoyl)lysine + NADH + H+ (R07618, EC 1.8.1.4). Catalysed by dihydrolipoyl dehydrogenase: lpdA (MT340_008670).

This pathway is Valine, leucine and isoleucine degradation - Staphylococcus sp. NRL 16/872.
KEGG pathway staz00280
Class: Metabolism > Amino acid metabolism
